SRR9205712.asm1 (Gibbons-Lab/2021_microbiome_course_data): Redox Metabolism
Organism: an organism or community that the file does not name
7 reactions and 9 genes.
The model file names no subsystems; reactions are grouped by the subsystem or pathway that their identifiers have in BiGG, VMH, KEGG or MetaCyc, so a group may be only a fragment of its pathway.

- Formaldehyde + H2O + NAD+ → Formate + 2 H+ + NADH in the cytosol. Aldehyde dehydrogenase  formaldehyde  NAD (EC 1.2.1.46), encoded by k141_12_21 or k141_51_105 or (k141_12_20 and k141_12_21).
- 2 H+ [cytosol] + Menaquinol 8 [cytosol] + 0.5 O2 [cytosol] → H2O [cytosol] + 2 H+ [extracellular space] + Menaquinone 8 [cytosol]. CYTBD2, encoded by k141_121_324.
- 2 Mycothiol (reduced) + NADP+ ⇌ H+ + Mycothiol (oxidized - dimer) + NADPH in the cytosol. MYCTR, encoded by k141_5_220.
- Oxidized glutathione + 2 Mycothiol (reduced) → 2 Reduced glutathione + Mycothiol (oxidized - dimer) in the cytosol. MYCTR2, encoded by k141_5_220.
- Ethanolamine + Reduced FMN + O2 → Acetaldehyde + FMN C17H19N4O9P + Nitrite + 6 H+ in the cytosol. Nitronate Monooxygenase, encoded by k141_3_11 or k141_60_19.
- Carboxymycobactin T (R=8 carbon, final carbon is carboxyl group) [cytosol] + Iron (Fe3+) [extracellular space] → Iron(III) chelated carboxymycobactin T (R=8 carbon, final carbon is carboxyl group) [cytosol]. CMCBTFL, encoded by k141_68_60 and k141_68_61.
- Iron(III) chelated carboxymycobactin T (R=8 carbon, final carbon is carboxyl group) → Carboxymycobactin T (R=8 carbon, final carbon is carboxyl group) + Iron (Fe3+) + H+ in the cytosol. CMCBTFU, encoded by k141_68_60 and k141_68_61.

Genes: k141_12_21, k141_51_105, k141_12_20, k141_68_60, k141_68_61, k141_121_324, k141_5_220, k141_3_11, k141_60_19